One subsystem of Results_151012_ethanol_0.25_iMM904_NADcorrected_1127_FTHFLm_YPEtoh_g_m_n_c (tlawrence3/Tasmanian-Devil), a genome-scale metabolic model of Saccharomyces cerevisiae S288C: 3 reactions and 3 genes.
The model file names no subsystems; reactions are grouped by the subsystem or pathway that their identifiers have in BiGG, VMH, KEGG or MetaCyc, so a group may be only a fragment of its pathway.

1. Adentylate kinase  GTP, EC 2.7.4.10, 2.7.4.4
   GTP ⇌ GDP  (mitochondrion)
   Genes: ADK2 [YER170W]

2. Adenosine monophosphate deaminase, EC 3.5.4.17, 3.5.4.6
   AMP → IMP  (cytosol)
   Genes: AMD1 [YML035C]

3. Sulfate adenylyltransferase, EC 2.7.7.4
   AMP → Adenosine 5 phosphosulfate  (cytosol)
   Genes: MET3 [YJR010W]

Subsystem: Nucleotides